Transport, mitochondrion to mitochondrial membrane in Yarrowia lipolytica
Subsystem of Genome-scale model of Yarrowia lipolytica W29 (yhong075-sketch/iyali26_gem), a genome-scale metabolic model of Yarrowia lipolytica. It holds 6 reactions.

- H+_p+1 [mitochondria] ⇌ H+_p+1 [mitochondrial membrane]. H+ transport, mitochondrion-mitochondrial membrane, no gene assigned.
- glycerol 3-phosphate [mitochondria] ⇌ glycerol 3-phosphate [mitochondrial membrane]. glycerol 3-phosphate transport, mitochondrion-mitochondrial membrane, no gene assigned.
- CMP [mitochondria] ⇌ CMP [mitochondrial membrane]. CMP transport, mitochondrion-mitochondrial membrane, no gene assigned.
- CTP [mitochondria] ⇌ CTP [mitochondrial membrane]. CTP transport, mitochondrion-mitochondrial membrane, no gene assigned.
- phosphate [mitochondria] ⇌ phosphate [mitochondrial membrane]. phosphate transport, mitochondrion-mitochondrial membrane, no gene assigned.
- diphosphate [mitochondria] ⇌ diphosphate [mitochondrial membrane]. diphosphate transport, mitochondrion-mitochondrial membrane, no gene assigned.